Glycolysis/gluconeogenesis in Escherichia coli UTI89 (UPEC)
Subsystem of AGORA 1.03 Escherichia coli UTI89 (UPEC), a genome-scale metabolic model of Escherichia coli UTI89 (UPEC). It holds 36 reactions and 47 genes.

1. 6-phospho-beta-glucosidase (6PHBG), EC 3.2.1.86
   H2O + Salicin 6-phosphate => 2-(Hydroxymethyl)phenol + D-Glucose 6-phosphate  (cytosol)
   Genes: 364106.8.peg.1796 or 364106.8.peg.3260 or 364106.8.peg.4181

2. alpha-D-Glucose 6-phosphate ketol-isomerase (G6PI), EC 5.1.3.15, 5.3.1.9
   D-Glucose 6-phosphate <=> beta-D-glucose 6-phosphate  (cytosol)
   Genes: 364106.8.peg.4472

3. beta-D-Glucose 6-phosphate ketol-isomerase (G6PI3), EC 5.3.1.9
   beta-D-glucose 6-phosphate <=> D-Fructose 6-phosphate  (cytosol)
   Genes: 364106.8.peg.4472

4. Phosphofructokinase (PFK), EC 2.7.1.11
   ATP + D-Fructose 6-phosphate => ADP + D-Fructose 1,6-bisphosphate + H+  (cytosol)
   Genes: 364106.8.peg.1960 or 364106.8.peg.4389

5. Fructose-Bisphosphate Aldolase (FBA), EC 4.1.2.13
   D-Fructose 1,6-bisphosphate <=> Dihydroxyacetone phosphate + Glyceraldehyde 3-phosphate  (cytosol)
   Genes: 364106.8.peg.2400 or 364106.8.peg.3280

6. Triose-Phosphate Isomerase (TPI), EC 5.3.1.1
   Dihydroxyacetone phosphate <=> Glyceraldehyde 3-phosphate  (cytosol)
   Genes: 364106.8.peg.4393

7. Glyceraldehyde-3-Phosphate Dehydrogenase (GAPD), EC 1.2.1.12, 1.2.1.59
   Glyceraldehyde 3-phosphate + NAD+ + phosphate <=> 3-Phospho-D-glyceroyl phosphate + H+ + NADH  (cytosol)
   Genes: 364106.8.peg.1682 or 364106.8.peg.2016

8. Acylphosphatase (ACYP), EC 3.6.1.7
   3-Phospho-D-glyceroyl phosphate + H2O => 3-Phospho-D-glycerate + H+ + phosphate  (cytosol)
   Genes: 364106.8.peg.1111

9. Phosphoglycerate Kinase (PGK), EC 2.7.2.3
   3-Phospho-D-glycerate + ATP <=> 3-Phospho-D-glyceroyl phosphate + ADP  (cytosol)
   Genes: 364106.8.peg.3281

10. Phosphoglycerate Mutase (PGM), EC 5.4.2.1, 5.4.2.11, 5.4.2.12
   D-Glycerate 2-phosphate <=> 3-Phospho-D-glycerate  (cytosol)
   Genes: 364106.8.peg.4066 or 364106.8.peg.5034 or 364106.8.peg.840

11. Fructose-Bisphosphatase (FBP), EC 3.1.3.11
   D-Fructose 1,6-bisphosphate + H2O => D-Fructose 6-phosphate + phosphate  (cytosol)
   Genes: 364106.8.peg.3291 or 364106.8.peg.4399 or 364106.8.peg.4710

12. Glucose-6-Phosphate Isomerase (PGI), EC 5.3.1.9
   D-Glucose 6-phosphate <=> D-Fructose 6-phosphate  (cytosol)
   Genes: 364106.8.peg.4472

13. phosphoglucomutase (PGMT2)
   beta D-Glucose 1-phosphate <=> beta-D-glucose 6-phosphate  (cytosol)
   Genes: 364106.8.peg.1628

14. Phosphoglucomutase (PGMT), EC 5.4.2.2, 5.4.2.5, 5.4.2.8
   D-Glucose 1-phosphate <=> D-Glucose 6-phosphate  (cytosol)
   Genes: 364106.8.peg.789

15. Salicin 6 phosphate glucohydrolase (6PHBG2)
   H2O + Salicin 6-phosphate => 2-(Hydroxymethyl)phenol + beta-D-glucose 6-phosphate  (cytosol)
   Genes: 364106.8.peg.1796 or 364106.8.peg.3060 or 364106.8.peg.3260 or 364106.8.peg.4181

16. Arbutin 6-phosphate glucohydrolase (AB6PGH), EC 3.2.1.86
   Arbutin 6-phosphate + H2O => D-Glucose 6-phosphate + Hydroquinone  (cytosol)
   Genes: 364106.8.peg.1796 or 364106.8.peg.3260 or 364106.8.peg.4181

17. Arbutin 6-phosphate glucohydrolase (AB6PGH2)
   Arbutin 6-phosphate + H2O => beta-D-glucose 6-phosphate + Hydroquinone  (cytosol)
   Genes: 364106.8.peg.1796 or 364106.8.peg.3060 or 364106.8.peg.3260 or 364106.8.peg.4181

18. alcohol dehydrogenase (ethanol) (ALCD2x), EC 1.1.1.1, 1.1.1.71
   ethanol + NAD+ <=> acetaldehyde + H+ + NADH  (cytosol)
   Genes: 364106.8.peg.1488 or 364106.8.peg.1739 or 364106.8.peg.4042 or 364106.8.peg.4351 or 364106.8.peg.468 or 364106.8.peg.4751 or 364106.8.peg.776

19. Aldehyde Dehydrogenase (Acetaldehyde, NAD) (ALDD2x), EC 1.2.1.3, 1.2.1.5
   acetaldehyde + H2O + NAD+ => acetate + 2 H+ + NADH  (cytosol)
   Genes: 364106.8.peg.4040

20. Acetyl Coenzyme A Synthetase (ACS), EC 6.2.1.1
   acetate + ATP + CoA => Acetyl-CoA + AMP + Diphosphate  (cytosol)
   Genes: 364106.8.peg.4535

21. pyruvate dehydrogenase (dihydrolipoamide) reversible (PDHbr), EC 2.3.1.12, 2.3.1.168
   S-Acetyldihydrolipoamide + CoA <=> Acetyl-CoA + dihydrolipoamide  (cytosol)
   Genes: 364106.8.peg.256

22. pyruvate dehydrogenase (dihydrolipoamide dehydrogenase) (PDHc)
   dihydrolipoamide + NAD+ => H+ + lipoamide + NADH  (cytosol)
   Genes: 364106.8.peg.257 or 364106.8.peg.257 or 364106.8.peg.436 or 364106.8.peg.4510

23. pyruvate dehydrogenase (lipoamide) (PDHa), EC 1.2.4.1
   H+ + lipoamide + pyruvate => S-Acetyldihydrolipoamide + CO2  (cytosol)

24. aldehyde dehydrogenase D glyceraldehyde NAD (ALDD8x)
   D-Glyceraldehyde + H2O + NAD+ => D-glycerate + 2 H+ + NADH  (cytosol)
   Genes: 364106.8.peg.4040

25. 6-phospho-beta-glucosidase (BGLA1)
   6-Phospho-beta-D-glucosyl-(1,4)-D-glucose + H2O => D-Glucose 6-phosphate + D-glucose  (cytosol)
   Genes: 364106.8.peg.1796 or 364106.8.peg.3260 or 364106.8.peg.4181

26. Glucose-1-phosphatase (G1PP), EC 3.1.3.10
   D-Glucose 1-phosphate + H2O <=> D-glucose + phosphate  (cytosol)
   Genes: 364106.8.peg.1137 or (364106.8.peg.17 and 364106.8.peg.18)

27. aldose 1-epimerase (glucose), reversible (GALM1r)
   beta D-glucose <=> D-glucose  (cytosol)
   Genes: 364106.8.peg.841

28. Hexokinase (D-Glucose:ATP) (HEX1), EC 2.7.1.1, 2.7.1.2
   ATP + D-glucose => ADP + D-Glucose 6-phosphate + H+  (cytosol)
   Genes: 364106.8.peg.2733

29. Enolase (ENO), EC 4.2.1.11
   D-Glycerate 2-phosphate <=> H2O + Phosphoenolpyruvate  (cytosol)
   Genes: 364106.8.peg.3127

30. Pyruvate Kinase (PYK), EC 2.7.1.40
   ADP + H+ + Phosphoenolpyruvate => ATP + pyruvate  (cytosol)
   Genes: 364106.8.peg.1911 or 364106.8.peg.2093

31. L-Lactate Dehydrogenase (LDH_L), EC 1.1.1.27
   (S)-lactate + NAD+ <=> H+ + NADH + pyruvate  (cytosol)
   Genes: 364106.8.peg.4058

32. phosphoenolpyruvate synthase (PPS), EC 2.7.9.2
   ATP + H2O + pyruvate => AMP + 2 H+ + Phosphoenolpyruvate + phosphate  (cytosol)
   Genes: 364106.8.peg.1938

33. fructose-1-phosphate kinase (FRUK), EC 2.7.1.56
   ATP + D-Fructose 1-phosphate => ADP + D-Fructose 1,6-bisphosphate + H+  (cytosol)
   Genes: 364106.8.peg.2474

34. glucose-1-phosphate adenylyltransferase (GLGC), EC 2.7.7.27
   ATP + D-Glucose 1-phosphate + H+ => ADP alpha-D-glucoside(2-) + Diphosphate  (cytosol)
   Genes: 364106.8.peg.3858

35. ATPD-glucose 6-phosphotransferase (HEXb)
   ATP + beta D-glucose => ADP + beta-D-glucose 6-phosphate + H+  (cytosol)
   Genes: 364106.8.peg.2733

36. Phosphofructokinase (PFK_2), EC 2.7.1.11, 2.7.1.144, 2.7.1.56
   ATP + D-Tagatose 6-phosphate => ADP + H+ + D-Tagatose 1,6-biphosphate  (cytosol)
   Genes: 364106.8.peg.2474 or 364106.8.peg.4389